Model Exported from COBRA Toolbox (emilpaulitz/PCM): MetaCyc:inosine-5'-phosphate biosynthesis II
Organism: an organism or community that the file does not name
5 reactions and 5 genes.

1. IMP 1,2-hydrolase (decyclizing), EC 3.5.4.10
   H2O, water + Inosine 5-Monophosphate ⇌ 5-Formamidoimidazole-4-carboxamide ribotide  (chloroplast)
   Genes: ATSus_1_2G34090
   Rhea 18445, 18446; KEGG R01127; MetaNetX MNXR188247

2. 1-(5-phospho-D-ribosyl)-5-amino-4-imidazolecarboxylate carboxy-lyase, EC 4.1.1.21
   H+, proton + 5-amino-1-(5-phosphonato-D-ribosyl)imidazolium-4-carboxylate ⇌ CO2, carbon dioxide + 5-Aminoimidazole ribonucleotide  (chloroplast)
   Genes: ATSus_1_2G36620
   Rhea 10792, 10793; KEGG R04209; MetaNetX MNXR108735

3. PIMCAR carboxy-lyase, EC 4.1.1.21
   CO2, carbon dioxide + 5-Aminoimidazole ribonucleotide → H+, proton + 5-amino-1-(5-phosphonato-D-ribosyl)imidazolium-4-carboxylate  (chloroplast)
   Genes: ATSus_1_2G36620
   Rhea 10792, 10793; KEGG R04209; MetaNetX MNXR108735

4. SAICAR synthetase, EC 6.3.2.6
   Adenosine 5-triphosphate + Aspartate + 5-amino-1-(5-phosphonato-D-ribosyl)imidazolium-4-carboxylate → Adenosine 5-diphosphate + Orthophosphate + 2 H+, proton + (2S)-2-[5-amino-1-(5-O-phosphonato-beta-D-ribosyl)imidazole-4-carboxamido]succinate  (chloroplast)
   Genes: ATSus_1_3G30360
   Rhea 22628, 22629; KEGG R04591; MetaNetX MNXR192576

5. 1-(5'-phosphoribosyl)-5-amino-4-(N-succinocarboxamide)-imidazole AMP-lyase, EC 4.3.2.2
   (2S)-2-[5-amino-1-(5-O-phosphonato-beta-D-ribosyl)imidazole-4-carboxamido]succinate → Fumarate + 5-amino-1-(5-phospho-D-ribosyl)imidazole-4-carboxamide  (chloroplast)
   Genes: ATSus_1_1G41520 or ATSus_1_4G25750
   Rhea 23920, 23921; KEGG R04559; MetaNetX MNXR189171